Cardiolipin Biosynthesis CL(i-15:0/18:2(9Z,11Z)/19:0/21:0) (SMP0703030)

Organism: Rattus norvegicus
Category: Metabolite Pathway / Metabolic
Propagated by homology from SMP0242373

Summary
Cardiolipin (CL) is an important component of the inner mitochondrial membrane where it constitutes about 20% of the total lipid composition. It is essential for the optimal function of numerous enzymes that are involved in mitochondrial energy metabolism (Wikipedia). Cardiolipin biosynthesis occurs mainly in the mitochondria, but there also exists an alternative synthesis route for CDP-diacylglycerol that takes place in the endoplasmic reticulum. This second route may supplement this pathway. All membrane-localized enzymes are coloured dark green in the image. First, dihydroxyacetone phosphate (or glycerone phosphate) from glycolysis is used by the cytosolic enzyme glycerol-3-phosphate dehydrogenase [NAD(+)] to synthesize sn-glycerol 3-phosphate. Second, the mitochondrial outer membrane enzyme glycerol-3-phosphate acyltransferase esterifies an acyl-group to the sn-1 position of sn-glycerol 3-phosphate to form 1-acyl-sn-glycerol 3-phosphate (lysophosphatidic acid or LPA). Third, the enzyme 1-acyl-sn-glycerol-3-phosphate acyltransferase converts LPA into phosphatidic acid (PA or 1,2-diacyl-sn-glycerol 3-phosphate) by esterifying an acyl-group to the sn-2 position of the glycerol backbone. PA is then transferred to the inner mitochondrial membrane to continue cardiolipin synthesis. Fourth, magnesium-dependent phosphatidate cytidylyltransferase catalyzes the conversion of PA into CDP-diacylglycerol. Fifth, CDP-diacylglycerol--glycerol-3-phosphate 3-phosphatidyltransferase synthesizes phosphatidylglycerophosphate (PGP). Sixth, phosphatidylglycerophosphatase and protein-tyrosine phosphatase dephosphorylates PGP to form phosphatidylglycerol (PG). Last, cardiolipin synthase catalyzes the synthesis of cardiolipin by transferring a phosphatidyl group from a second CDP-diacylglycerol to PG. It requires a divalent metal cation cofactor.

References
PMID 15057822, PMID 22673903, PMID 15489334, PMID 15632090